One subsystem of AGORA2 Clostridium clostridioforme 90A1, a genome-scale metabolic model of Clostridium clostridioforme 90A1, version 2.01: 5 reactions and 2 genes.

- CMP-N-acetyl-beta-neuraminate(2-) + ganglioside GM1 <-> CMP + GD1b + H+ in the cytosol. GD1b synthase, encoded by HMPREF1087_RS09750.
- N-Acetyl-D-galactosaminyl-1,4-beta-N-acetylneuraminyl-2,3-alpha-D- galactosyl-1,4-beta-D-glucosylceramide + CMP-N-acetyl-beta-neuraminate(2-) <-> CMP + GD2 + H+ in the cytosol. GD2 synthase, encoded by HMPREF1087_RS09750.
- CMP-N-acetyl-beta-neuraminate(2-) + GT1a <-> CMP + GQ1 + H+ in the cytosol. GQ1 synthase, encoded by HMPREF1087_RS09750.
- CMP-N-acetyl-beta-neuraminate(2-) + N-acetylneuraminosyl-D-galactosyl-N-acetyl-D-galactosaminyl-(N-acetylneuraminosyl)-D-galactosyl-D-glucosylceramide dianion <-> CMP + GT1b + H+ in the cytosol. GT1b synthase, encoded by HMPREF1087_RS09750.
- GT1b + H2O -> N-acetylneuraminate + GD1b in the cytosol. Sialidase, Cytosol (Neu2), encoded by HMPREF1087_RS25635.

Genes: HMPREF1087_RS09750, HMPREF1087_RS25635

Subsystem: O-glycan degradation